One subsystem of KBase model GCF_002234495.1, a genome-scale metabolic model of Arenibacter algicola: 8 reactions and 8 genes.
The model file names no subsystems; reactions are grouped by the subsystem or pathway that their identifiers have in BiGG, VMH, KEGG or MetaCyc, so a group may be only a fragment of its pathway.

1. acetyl-CoA:3-methyl-2-oxobutanoate C-acetyltransferase (thioester-hydrolysing, carboxymethyl-forming), EC 2.3.3.13, 4.1.3.12
   H2O + Acetyl-CoA + 3-Methyl-2-oxobutanoate → CoA + H+ + 2-Isopropylmalate  (cytosol)
   Genes: AREALGSMS7_RS22535

2. 2-Isopropylmalate hydro-lyase, EC 4.2.1.33
   2-Isopropylmalate ⇌ H2O + 2-Isopropylmaleate  (cytosol)
   Genes: AREALGSMS7_RS20500 or AREALGSMS7_RS20505 or (AREALGSMS7_RS20505 and AREALGSMS7_RS20500)

3. 3-Isopropylmalate hydro-lyase, EC 4.2.1.33
   3-Isopropylmalate ⇌ H2O + 2-Isopropylmaleate  (cytosol)
   Genes: AREALGSMS7_RS20500 or AREALGSMS7_RS20505 or (AREALGSMS7_RS20505 and AREALGSMS7_RS20500)

4. (S)-2-Aceto-2-hydroxybutanoate:NADP+ oxidoreductase (isomerizing), EC 1.1.1.86, 5.4.99.3
   2-Aceto-2-hydroxybutanoate ⇌ (R)-3-Hydroxy-3-methyl-2-oxopentanoate  (cytosol)
   Genes: AREALGSMS7_RS20455

5. (R)-2,3-Dihydroxy-3-methylpentanoate:NADP+ oxidoreductase (isomerizing), EC 1.1.1.86
   NADP + 2,3-Dihydroxy-3-methylvalerate ⇌ NADPH + H+ + (R)-3-Hydroxy-3-methyl-2-oxopentanoate  (cytosol)
   Genes: AREALGSMS7_RS20455

6. 3-Isopropylmalate:NAD+ oxidoreductase, EC 1.1.1.85
   NAD + 3-Isopropylmalate ⇌ NADH + H+ + 2-isopropyl-3-oxosuccinate  (cytosol)
   Genes: AREALGSMS7_RS22540 and AREALGSMS7_RS20490

7. (R)-2,3-Dihydroxy-3-methylpentanoate hydro-lyase, EC 4.2.1.9
   2,3-Dihydroxy-3-methylvalerate → H2O + 3MOP  (cytosol)
   Genes: AREALGSMS7_RS20440 and AREALGSMS7_RS18775

8. (R)-2,3-Dihydroxy-3-methylbutanoate:NADP+ oxidoreductase (isomerizing), EC 1.1.1.86
   NADP + 2,3-Dihydroxy-isovalerate ⇌ NADPH + H+ + 2-Oxo-3-hydroxyisovalerate  (cytosol)
   Genes: AREALGSMS7_RS20455

Subsystem: Valine, leucine and isoleucine biosynthesis